De Novo Triacylglycerol Biosynthesis TG(18:0/20:4(8Z,11Z,14Z,17Z)/20:1(11Z)) (SMP0018775, PW019650)

Organism: Homo sapiens
Category: Metabolite Pathway / Metabolic

Description:
A triglyceride (TG, triacylglycerol, TAG, or triacylglyceride) is an ester derived from glycerol and three fatty acids. Triglycerides are the main constituents of body fat in humans and other animals, as well as vegetable fat. They are also present in the blood to enable the bidirectional transference of adipose fat and blood glucose from the liver, and are a major component of human skin oils. (Wikipedia) De novo biosynthesis of triglycerides is also known as the phosphatidic acid pathway, and it is mainly associated with the liver and adipose tissue. All membrane-localized enzymes are coloured dark green in the image. First, dihydroxyacetone phosphate (or glycerone phosphate) from glycolysis is used by the cytosolic enzyme glycerol-3-phosphate dehydrogenase [NAD(+)] to synthesize sn-glycerol 3-phosphate. Second, the mitochondrial outer membrane enzyme glycerol-3-phosphate acyltransferase esterifies an acyl-group to the sn-1 position of sn-glycerol 3-phosphate to form 1-acyl-sn-glycerol 3-phosphate (lysophosphatidic acid or LPA). The next three steps are localized to the endoplasmic reticulum membrane. The enzyme 1-acyl-sn-glycerol-3-phosphate acyltransferase converts LPA into phosphatidic acid (1,2-diacyl-sn-glycerol 3-phosphate) by esterifying an acyl-group to the sn-2 position of the glycerol backbone. Next, magnesium-dependent phosphatidate phosphatase catalyzes the conversion of phosphatidic acid into diacylglycerol. Last, the enzyme diacylglycerol O-acyltransferase synthesizes triacylglycerol from diacylglycerol and a fatty acyl-CoA.

Proteins:
Glycerol-3-phosphate acyltransferase 1, mitochondrial (GPAM, Q9HCL2); Glycerol-3-phosphate dehydrogenase [NAD(+)], cytoplasmic (GPD1, P21695); 1-acyl-sn-glycerol-3-phosphate acyltransferase alpha (AGPAT1, Q99943); Diacylglycerol O-acyltransferase 1 (DGAT1, O75907); Phosphatidate phosphatase LPIN1 (LPIN1, Q14693)

Metabolites:
Coenzyme A; DG(18:0/20:4(8Z,11Z,14Z,17Z)/0:0); Dihydroxyacetone phosphate; Eicosatetraenoyl-CoA; Glycerol 3-phosphate; Gondoyl-CoA; Hydrogen Ion; LPA(18:0/0:0); NAD; NADH; PA(18:0/20:4(8Z,11Z,14Z,17Z)); Phosphate; Stearoyl-CoA; TG(18:0/20:4(8Z,11Z,14Z,17Z)/20:1(11Z)); Water

Steps:
1. NADH + Dihydroxyacetone phosphate + Hydrogen Ion => NAD + Glycerol 3-phosphate; enzyme: Glycerol-3-phosphate dehydrogenase [NAD(+)], cytoplasmic (GPD1)
2. Stearoyl-CoA + Glycerol 3-phosphate => Coenzyme A + LPA(18:0/0:0); enzyme: Glycerol-3-phosphate acyltransferase 1, mitochondrial (GPAM)
3. LPA(18:0/0:0) + Eicosatetraenoyl-CoA => Coenzyme A + PA(18:0/20:4(8Z,11Z,14Z,17Z)); enzyme: 1-acyl-sn-glycerol-3-phosphate acyltransferase alpha (AGPAT1)
4. Water + PA(18:0/20:4(8Z,11Z,14Z,17Z)) => DG(18:0/20:4(8Z,11Z,14Z,17Z)/0:0) + Phosphate; enzyme: Phosphatidate phosphatase LPIN1 (LPIN1)
5. DG(18:0/20:4(8Z,11Z,14Z,17Z)/0:0) + Gondoyl-CoA => Coenzyme A + TG(18:0/20:4(8Z,11Z,14Z,17Z)/20:1(11Z)); enzyme: Diacylglycerol O-acyltransferase 1 (DGAT1)

Linked pathways:
Glycolysis via Dihydroxyacetone phosphate

References:
PMID 18238778, PMID 21873652, PMID 16214399, PMID 8944226, PMID 24549054, PMID 7772607, PMID 14702039, PMID 17974005